SRR9275076.asm1 (Gibbons-Lab/2021_microbiome_course_data): Cysteine Metabolism
Organism: an organism or community that the file does not name
13 reactions and 13 genes.
The model file names no subsystems; reactions are grouped by the subsystem or pathway that their identifiers have in BiGG, VMH, KEGG or MetaCyc, so a group may be only a fragment of its pathway.

1. 3-sulfino-alanine transaminase (irreversible) (3SALATAi), EC 2.6.1.1
   3-Sulfino-L-alanine + 2-Oxoglutarate + H+ ⇌ 3-Sulfinopyruvate + L-Glutamate  (cytosol)
   Genes: k141_37_279

2. Alanyl aminopeptidase (cys-gly) (AMPTASECG), EC 3.4.11.1, 3.4.11.2, 3.4.11.23, 3.4.13.-, 3.4.13.18
   Cys Gly + H2O → L-Cysteine + Glycine  (cytosol)
   Genes: k141_27_120 or k141_7_6

3. Cysteine Desulfhydrase (CYSDS), EC 4.4.1.1, 4.4.1.28, 4.4.1.8
   L-Cysteine + H2O → Hydrogen sulfide + Ammonium + Pyruvate  (cytosol)
   Genes: k141_37_523 or k141_37_540 or k141_40_20

4. Cysteine synthase (CYSS), EC 2.5.1.47, 2.5.1.65
   O-Acetyl-L-serine + Hydrogen sulfide → Acetate + L-Cysteine + H+  (cytosol)
   Genes: k141_11_29 or k141_37_522

5. Cysteine desulfurase (CYSDSF)
   L-Cysteine ⇌ L-Alanine + Sulfur  (cytosol)
   Genes: k141_22_61

6. Cysteine transaminase (CYSTA), EC 2.6.1.1, 2.6.1.3
   2-Oxoglutarate + L-Cysteine → L-Glutamate + Mercaptopyruvate  (cytosol)
   Genes: k141_36_13 or k141_37_279

7. Cysteine synthase (CYSS_2), EC 2.5.1.47, 2.5.1.65
   O-Acetyl-L-serine + Hydrogen sulfide → Acetate + L-Cysteine + H+  (cytosol)
   Genes: k141_37_522

8. ASPA2
   3-Sulfino-L-alanine + 2-Oxoglutarate + H+ → 3-Sulfinopyruvate + L-Glutamate  (cytosol)
   Genes: k141_37_279

9. Phosphoadenylyl-sulfate reductase (thioredoxin) (PAPSR), EC 1.8.4.8
   3'-Phosphoadenylyl sulfate + Reduced thioredoxin → 2 H+ + Adenosine 3',5'-bisphosphate + Sulfite + Oxidized thioredoxin  (cytosol)
   Genes: k141_4_13

10. Serine O-acetyltransferase (SERAT), EC 2.3.1.30
   Acetyl-CoA + L-Serine ⇌ O-Acetyl-L-serine + Coenzyme A  (cytosol)
   Genes: k141_27_76 or k141_2_6

11. Cysteine synthase  Thiosulfate (AHSERL4), EC 2.5.1.47, 2.5.1.49, 4.2.99.8
   O-Acetyl-L-serine + Reduced thioredoxin + Thiosulfate → Acetate + L-Cysteine + H+ + Sulfite + Oxidized thioredoxin  (cytosol)
   Genes: k141_11_29 or k141_37_522

12. O-acetyl-L-serine sulfhydrylase (SLCYSS), EC 2.5.1.47
   O-Acetyl-L-serine + Thiosulfate → Acetate + S-Sulfo-L-cysteine  (cytosol)
   Genes: k141_37_522 or k141_37_540

13. S-sulfo-L-cysteine sulfite lyase (SCYSSL)
   2 Reduced glutathione + S-Sulfo-L-cysteine → L-Cysteine + Oxidized glutathione + H+ + Sulfite  (cytosol)

Genes: k141_37_279, k141_11_29, k141_37_522, k141_27_120, k141_7_6, k141_37_523, k141_37_540, k141_40_20, k141_22_61, k141_36_13, k141_4_13, k141_27_76, k141_2_6